KBase model GCF_000016425.1: Propanoate metabolism
Organism: Salinispora tropica CNB-440
6 reactions and 4 genes.
The model file names no subsystems; reactions are grouped by the subsystem or pathway that their identifiers have in BiGG, VMH, KEGG or MetaCyc, so a group may be only a fragment of its pathway.

reaction | equation | compartment | EC | gene rule | PMID
rxn00671_c0: 2-Methyl-3-oxopropanoate:NAD+ oxidoreductase (CoA-propanoylating) | NAD + CoA + 3-Oxo-2-methylpropanoate ⇌ NADH + CO2 + Propionyl-CoA | cytosol | 1.2.1.27 | STROP_RS14985 | -
rxn00670_c0: propanoyl-CoA:phosphate propanoyltransferase | Phosphate + Propionyl-CoA ⇌ CoA + Propionyl phosphate | cytosol | 2.3.1.-, 2.3.1.222, 2.3.1.8 | pta | -
rxn00985_c0: ATP:propanoate phosphotransferase | ATP + Propionate ⇌ ADP + Propionyl phosphate | cytosol | 2.7.2.1, 2.7.2.15 | STROP_RS18560 | -
rxn00669_c0: Propanoate:CoA ligase (ADP-forming) | ATP + CoA + Propionate ⇌ ADP + Phosphate + Propionyl-CoA | cytosol | 6.2.1.13 | acs | -
rxn00986_c0: ATP:propanoate adenylyltransferase | PPi + Propionyladenylate → ATP + Propionate | cytosol | 6.2.1.1, 6.2.1.17 | acs | -
rxn00675_c0: Propionyladenylate:CoA propionyltransferase | CoA + Propionyladenylate → AMP + H+ + Propionyl-CoA | cytosol | 6.2.1.1, 6.2.1.17 | acs | -